AGORA2 Streptococcus mutans OMZ175: Transport, extracellular
Organism: Streptococcus mutans OMZ175
144 reactions and 108 genes.

- 4-Aminobenzoate [extracellular space] + H+ [extracellular space] => 4-Aminobenzoate [cytosol] + H+ [cytosol]. 4-aminobenzoic acid transport via proton symport, no gene assigned.
- Acetaldehyde [extracellular space] <=> Acetaldehyde [cytosol]. Acetaldehyde Reversible Transport, no gene assigned.
- N-acetyl-D-glucosamine [extracellular space] + H+ [extracellular space] => N-acetyl-D-glucosamine [cytosol] + H+ [cytosol]. N-acetylglucosamine transport via proton symport irreversible, no gene assigned.
- N-acetyl-D-glucosamine [extracellular space] + Phosphoenolpyruvate [cytosol] => N-acetyl-D-glucosamine 6-phosphate(2-) [cytosol] + Pyruvate [cytosol]. N-Acetyl-D-glucosamine transport via PEP:Pyr PTS (EC 2.7.1.69), encoded by SMU109_RS08040 and unknown genes.
- (R)-Acetoin [extracellular space] <=> (R)-Acetoin [cytosol]. R acetoin diffusion, no gene assigned.
- Acetate [extracellular space] <=> Acetate [cytosol]. acetate transporter, no gene assigned.
- Adenine [extracellular space] + H+ [extracellular space] => Adenine [cytosol] + H+ [cytosol]. adenine transport in via proton symport, no gene assigned.
- Adenosylcobalamin [extracellular space] + ATP [cytosol] + H2O [cytosol] => Adenosylcobalamin [cytosol] + ADP [cytosol] + H+ [cytosol] + phosphate [cytosol]. Adenosylcobalamin transport via ABC system, encoded by 857099.3.299_58.peg.
- L-alanyl-L-aspartate [extracellular space] + ATP [cytosol] + H2O [cytosol] => ADP [cytosol] + L-alanyl-L-aspartate [cytosol] + H+ [cytosol] + phosphate [cytosol]. L-alanyl-L-aspartate transport via ABC system, encoded by SMU109_RS01510 or SMU109_RS01500 or SMU109_RS01505 or SMU109_RS01490.
- L-alanyl-L-glutamine [extracellular space] + ATP [cytosol] + H2O [cytosol] => ADP [cytosol] + L-alanyl-L-glutamine [cytosol] + H+ [cytosol] + phosphate [cytosol]. L-alanyl-L-glutamine transport via ABC system, encoded by SMU109_RS01510 or SMU109_RS01500 or SMU109_RS01505 or SMU109_RS01490.
- L-alanyl-L-glutamate [extracellular space] + ATP [cytosol] + H2O [cytosol] => ADP [cytosol] + L-alanyl-L-glutamate [cytosol] + H+ [cytosol] + phosphate [cytosol]. L-alanyl-L-glutamate transport via ABC system, encoded by SMU109_RS01510 or SMU109_RS01500 or SMU109_RS01505 or SMU109_RS01490.
- L-alanylglycine [extracellular space] + ATP [cytosol] + H2O [cytosol] => ADP [cytosol] + L-alanylglycine [cytosol] + H+ [cytosol] + phosphate [cytosol]. L-alanylglycine transport via ABC system, encoded by SMU109_RS01510 or SMU109_RS01500 or SMU109_RS01505 or SMU109_RS01490.
- L-alanyl-L-histidine [extracellular space] + ATP [cytosol] + H2O [cytosol] => ADP [cytosol] + L-alanyl-L-histidine [cytosol] + H+ [cytosol] + phosphate [cytosol]. L-alanyl-L-histidine transport via ABC system, encoded by SMU109_RS01510 or SMU109_RS01500 or SMU109_RS01505 or SMU109_RS01490.
- L-alanyl-L-leucine [extracellular space] + ATP [cytosol] + H2O [cytosol] => ADP [cytosol] + L-alanyl-L-leucine [cytosol] + H+ [cytosol] + phosphate [cytosol]. L-alanyl-L-leucine transport via ABC system, encoded by SMU109_RS01510 or SMU109_RS01500 or SMU109_RS01505 or SMU109_RS01490.
- L-alanyl-L-threonine [extracellular space] + ATP [cytosol] + H2O [cytosol] => ADP [cytosol] + L-alanyl-L-threonine [cytosol] + H+ [cytosol] + phosphate [cytosol]. L-alanyl-L-threonine transport via ABC system, encoded by SMU109_RS01510 or SMU109_RS01500 or SMU109_RS01505 or SMU109_RS01490.
- L-alanine [extracellular space] + H+ [extracellular space] <=> L-alanine [cytosol] + H+ [cytosol]. L-Alanine Reversible Transport via Proton Symport, no gene assigned.
- Arbutin [extracellular space] + Phosphoenolpyruvate [cytosol] => Arbutin 6-phosphate [cytosol] + Pyruvate [cytosol]. arbutin transport via PEP:Pyr PTS, encoded by SMU109_RS09125 and unknown gene and SMU109_RS09125 and SMU109_RS09125 and SMU109_RS08040.
- L-arabinose [extracellular space] + ATP [cytosol] + H2O [cytosol] => ADP [cytosol] + L-arabinose [cytosol] + H+ [cytosol] + phosphate [cytosol]. L-arabinose transport via ABC system (EC 3.6.3.17), encoded by (SMU109_RS02755 and SMU109_RS00160 and SMU109_RS00165) or (SMU109_RS05775 or SMU109_RS02765).
- L-arginine [extracellular space] + ATP [cytosol] + H2O [cytosol] => ADP [cytosol] + L-arginine [cytosol] + H+ [cytosol] + phosphate [cytosol]. L-arginine transport via ABC system (EC 3.6.3.21), encoded by 857099.3.1684_30.peg.
- Arsenobetaine [extracellular space] + ATP [cytosol] + H2O [cytosol] => ADP [cytosol] + Arsenobetaine [cytosol] + H+ [cytosol] + phosphate [cytosol]. arsenobetaine transport in via ABC system, encoded by SMU109_RS08745 and SMU109_RS08740 and SMU109_RS08745.
- L-aspartate [extracellular space] + H+ [extracellular space] <=> L-aspartate [cytosol] + H+ [cytosol]. L-aspartate reversible transport via proton symport, no gene assigned.
- ATP [cytosol] + Biotin [extracellular space] + H2O [cytosol] => ADP [cytosol] + Biotin [cytosol] + H+ [cytosol] + phosphate [cytosol]. Biotin transport via ABC system, encoded by 857099.3.667_16.peg.
- Benzamide [extracellular space] + H+ [extracellular space] <=> Benzamide [cytosol] + H+ [cytosol]. Benzamide transport via proton symport, no gene assigned.
- benzoate [cytosol] => benzoate [extracellular space]. beta-glucuronidase reaction product export Benzoate, no gene assigned.
- calcium(2+) [extracellular space] + H+ [cytosol] => calcium(2+) [cytosol] + H+ [extracellular space]. Calcium transport via proton antiport, irreversible, no gene assigned.
- ATP [cytosol] + Cadmium [cytosol] + H2O [cytosol] => ADP [cytosol] + Cadmium [extracellular space] + H+ [cytosol] + phosphate [cytosol]. cadmium transport out via ABC system (EC 3.6.3.3, 3.6.3.46), encoded by SMU109_RS07975.
- cellobiose [extracellular space] + Phosphoenolpyruvate [cytosol] => 6-Phospho-beta-D-glucosyl-(1,4)-D-glucose [cytosol] + Pyruvate [cytosol]. cellobiose transport via PEPPyr PTS, encoded by (SMU109_RS04210 and SMU109_RS04220) or SMU109_RS04230.
- ATP [cytosol] + L-cysteinylglycine [extracellular space] + H2O [cytosol] => ADP [cytosol] + L-cysteinylglycine [cytosol] + H+ [cytosol] + phosphate [cytosol]. L-cysteinylglycine transport via ABC system, encoded by SMU109_RS01510 or SMU109_RS01500 or SMU109_RS01505 or SMU109_RS01490.
- ATP [cytosol] + Choline [extracellular space] + H2O [cytosol] => ADP [cytosol] + Choline [cytosol] + H+ [cytosol] + phosphate [cytosol]. choline transport via ABC system, encoded by SMU109_RS05330 and SMU109_RS05315 and SMU109_RS05320 and SMU109_RS05325.
- ATP [cytosol] + Choline sulfate [extracellular space] + H2O [cytosol] => ADP [cytosol] + Choline sulfate [cytosol] + H+ [cytosol] + phosphate [cytosol]. Choline ABC transport, encoded by SMU109_RS05315 and SMU109_RS05330 and SMU109_RS05325 and SMU109_RS05320.
- Citrate [extracellular space] + H+ [extracellular space] => Citrate [cytosol] + H+ [cytosol]. citrate transport in via proton symport, encoded by I6L88_RS04290 [WP_002263232.1].
- CO2 [extracellular space] <=> CO2 [cytosol]. CO2 Transporter via Diffusion, no gene assigned.
- Co2+ [cytosol] <=> Co2+ [extracellular space]. cobalt transport in/out via permease (no H+), encoded by SMU109_RS02290.
- ATP [cytosol] + L-Carnitine [extracellular space] + H2O [cytosol] => ADP [cytosol] + L-Carnitine [cytosol] + H+ [cytosol] + phosphate [cytosol]. L-carnitine transport via ABC system, encoded by SMU109_RS05315 and SMU109_RS05330 and SMU109_RS05320 and SMU109_RS05325.
- ATP [cytosol] + crotonobetaine [extracellular space] + H2O [cytosol] => ADP [cytosol] + crotonobetaine [cytosol] + H+ [cytosol] + phosphate [cytosol]. Crotono-betaine ABC transport, encoded by SMU109_RS08745 and SMU109_RS08745 and SMU109_RS08740.
- ATP [cytosol] + L-cysteine [extracellular space] + H2O [cytosol] => ADP [cytosol] + L-cysteine [cytosol] + H+ [cytosol] + phosphate [cytosol]. L-cysteine transport via ABC system (EC 3.6.3.21), encoded by 857099.3.1388_19.peg or 857099.3.1389_20.peg or 857099.3.701_19.peg.
- Diacetyl [cytosol] + H+ [extracellular space] => Diacetyl [extracellular space] + H+ [cytosol]. diacetyl transport out via proton antiport, no gene assigned.
- ATP [cytosol] + Gemcitabine [extracellular space] + H2O [cytosol] => ADP [cytosol] + Gemcitabine [cytosol] + H+ [cytosol] + phosphate [cytosol]. Gemcitabine (2,2-difluorodeoxycytidine) Purine nucleoside ABC transporter, encoded by 857099.3.564_25.peg or 857099.3.565_24.peg or 857099.3.566_23.peg or 857099.3.567_22.peg.
- 2,2-Difluorodeoxyuridine [cytosol] => 2,2-Difluorodeoxyuridine [extracellular space]. 2,2-Difluorodeoxyuridine export, encoded by 857099.3.564_25.peg or 857099.3.565_24.peg or 857099.3.566_23.peg or 857099.3.567_22.peg.
- Ethanol [extracellular space] + H+ [extracellular space] <=> Ethanol [cytosol] + H+ [cytosol]. ethanol reversible transport via proton symport, no gene assigned.
- ATP [cytosol] + Fe2+ [extracellular space] + H2O [cytosol] => ADP [cytosol] + Fe2+ [cytosol] + H+ [cytosol] + phosphate [cytosol]. iron (II) transport via ABC system, encoded by SMU109_RS01155.
- ATP [cytosol] + Fe3+ [extracellular space] + H2O [cytosol] => ADP [cytosol] + Fe3+ [cytosol] + H+ [cytosol] + phosphate [cytosol]. iron (III) transport via ABC system (EC 3.6.3.30), no gene assigned.
- ATP [cytosol] + Ferrichrome [extracellular space] + H2O [cytosol] => ADP [cytosol] + Ferrichrome [cytosol] + H+ [cytosol] + phosphate [cytosol]. Ferrichrome transport via ABC module, encoded by unknown genes and SMU109_RS05075 and unknown gene.
- ATP [cytosol] + 2 Citrate [extracellular space] + Fe3+ [extracellular space] + H2O [cytosol] => ADP [cytosol] + 2 Citrate [cytosol] + Fe3+ [cytosol] + H+ [cytosol] + phosphate [cytosol]. iron (III) dicitrate transport via ABC system, encoded by SMU109_RS05080.
- Formate [extracellular space] <=> Formate [cytosol]. formate transport via diffusion, no gene assigned.
- D-Fructose [extracellular space] + Phosphoenolpyruvate [cytosol] => D-Fructose 1-phosphate [cytosol] + Pyruvate [cytosol]. D-fructose transport via PEP:Pyr PTS, encoded by SMU109_RS08040 and SMU109_RS05825 and SMU109_RS05825 and unknown gene and SMU109_RS05825.
- D-Fructose [extracellular space] <=> D-Fructose [cytosol]. Transport of D-Fructose via Uniport, no gene assigned.
- galactitol [extracellular space] + Phosphoenolpyruvate [cytosol] => Galactitol 1-phosphate [cytosol] + Pyruvate [cytosol]. Galactitol transport via PEP:Pyr PTS, encoded by unknown genes and SMU109_RS08040.
- ATP [cytosol] + D-Galactose [extracellular space] + H2O [cytosol] => ADP [cytosol] + D-Galactose [cytosol] + H+ [cytosol] + phosphate [cytosol]. D-galactose transport via ABC system (EC 3.6.3.17), no gene assigned.
- D-Glucosamine [extracellular space] + Phosphoenolpyruvate [cytosol] => D-Glucosamine 6-phosphate [cytosol] + Pyruvate [cytosol]. D-glucosamine transport via PEP:Pyr PTS, encoded by unknown gene and SMU109_RS08040.
- ATP [cytosol] + gamma-butyrobetaine [extracellular space] + H2O [cytosol] => ADP [cytosol] + gamma-butyrobetaine [cytosol] + H+ [cytosol] + phosphate [cytosol]. gbbtn[c] ABC transport, encoded by SMU109_RS08745 and SMU109_RS08740 and SMU109_RS08745.
- ATP [cytosol] + D-glucose [extracellular space] + H2O [cytosol] => ADP [cytosol] + D-glucose [cytosol] + H+ [cytosol] + phosphate [cytosol]. D-glucose transport via ABC system (EC 3.6.3.17), encoded by (SMU109_RS00165 and SMU109_RS00160 and SMU109_RS02755) or (SMU109_RS02765 or SMU109_RS05775).
- D-glucose [extracellular space] + Phosphoenolpyruvate [cytosol] => D-Glucose 6-phosphate [cytosol] + Pyruvate [cytosol]. D-glucose transport via PEP:Pyr PTS, encoded by unknown genes and SMU109_RS08040 and unknown genes or (SMU109_RS07930 and SMU109_RS07930).
- ATP [cytosol] + L-glutamine [extracellular space] + H2O [cytosol] => ADP [cytosol] + L-glutamine [cytosol] + H+ [cytosol] + phosphate [cytosol]. L-glutamine transport via ABC system (EC 3.6.3.21), encoded by 857099.3.158_25.peg or 857099.3.159_25.peg.
- L-glutamate [extracellular space] + H+ [extracellular space] <=> L-glutamate [cytosol] + H+ [cytosol]. L-glutamate transport via proton symport, reversible, no gene assigned.
- ATP [cytosol] + Glycyl-L-asparagine [extracellular space] + H2O [cytosol] => ADP [cytosol] + Glycyl-L-asparagine [cytosol] + H+ [cytosol] + phosphate [cytosol]. Glycyl-L-asparagine transport via ABC system, encoded by SMU109_RS01510 or SMU109_RS01500 or SMU109_RS01505 or SMU109_RS01490.
- ATP [cytosol] + Glycyl-L-aspartate [extracellular space] + H2O [cytosol] => ADP [cytosol] + Glycyl-L-aspartate [cytosol] + H+ [cytosol] + phosphate [cytosol]. Glycyl-L-aspartate transport via ABC system, encoded by SMU109_RS01510 or SMU109_RS01500 or SMU109_RS01505 or SMU109_RS01490.
- ATP [cytosol] + glycine betaine [extracellular space] + H2O [cytosol] => ADP [cytosol] + glycine betaine [cytosol] + H+ [cytosol] + phosphate [cytosol]. Glycine betaine transport via ABC system, encoded by (SMU109_RS08745 and SMU109_RS08745 and SMU109_RS08740) or (SMU109_RS08575 or SMU109_RS08190) or SMU109_RS08580 or SMU109_RS08740.
- ATP [cytosol] + Gly-Cys [extracellular space] + H2O [cytosol] => ADP [cytosol] + Gly-Cys [cytosol] + H+ [cytosol] + phosphate [cytosol]. Gly-Cys ABC transporter, encoded by SMU109_RS01510 or SMU109_RS01500 or SMU109_RS01505 or SMU109_RS01490.
- ATP [cytosol] + Glycyl-L-glutamine [extracellular space] + H2O [cytosol] => ADP [cytosol] + Glycyl-L-glutamine [cytosol] + H+ [cytosol] + phosphate [cytosol]. Glycyl-L-glutamine transport via ABC system, encoded by SMU109_RS01510 or SMU109_RS01500 or SMU109_RS01505 or SMU109_RS01490.
- ATP [cytosol] + Glycyl-L-glutamate [extracellular space] + H2O [cytosol] => ADP [cytosol] + Glycyl-L-glutamate [cytosol] + H+ [cytosol] + phosphate [cytosol]. Glycyl-L-glutamate transport via ABC system, encoded by SMU109_RS01510 or SMU109_RS01500 or SMU109_RS01505 or SMU109_RS01490.
- Glycylleucine [extracellular space] + H+ [extracellular space] => Glycylleucine [cytosol] + H+ [cytosol]. Transport of Glycylleucine by the Apical Pept1 Amino Acid Transporters, encoded by SMU109_RS01510 or SMU109_RS01500 or SMU109_RS01505 or SMU109_RS01490.
- ATP [cytosol] + Glycyl-L-methionine [extracellular space] + H2O [cytosol] => ADP [cytosol] + Glycyl-L-methionine [cytosol] + H+ [cytosol] + phosphate [cytosol]. Glycyl-L-methionine transport via ABC system, encoded by SMU109_RS01510 or SMU109_RS01500 or SMU109_RS01505 or SMU109_RS01490.
- ATP [cytosol] + Glycylphenylalanine [extracellular space] + H2O [cytosol] => ADP [cytosol] + Glycylphenylalanine [cytosol] + H+ [cytosol] + phosphate [cytosol]. Glycyl-L-phenylalanine transport via ABC system, encoded by SMU109_RS01510 or SMU109_RS01500 or SMU109_RS01505 or SMU109_RS01490.
- ATP [cytosol] + Glycylproline [extracellular space] + H2O [cytosol] => ADP [cytosol] + Glycylproline [cytosol] + H+ [cytosol] + phosphate [cytosol]. Glycyl-L-proline transport via ABC system, encoded by SMU109_RS01510 or SMU109_RS01500 or SMU109_RS01505 or SMU109_RS01490.
- ATP [cytosol] + Glycyl-L-tyrosine [extracellular space] + H2O [cytosol] => ADP [cytosol] + Glycyl-L-tyrosine [cytosol] + H+ [cytosol] + phosphate [cytosol]. Glycyl-L-tyrosine transport via ABC system, encoded by SMU109_RS01510 or SMU109_RS01500 or SMU109_RS01505 or SMU109_RS01490.
- Guanine [extracellular space] + H+ [extracellular space] => Guanine [cytosol] + H+ [cytosol]. guanine transport in via proton symport, no gene assigned.
- H2O [extracellular space] <=> H2O [cytosol]. H2O Transport via Diffusion, no gene assigned.
- ATP [cytosol] + H2O [cytosol] + Protoheme [extracellular space] => ADP [cytosol] + H+ [cytosol] + Protoheme [cytosol] + phosphate [cytosol]. Heme transport via ABC system (EC 3.6.3.41), no gene assigned.
- ATP [cytosol] + H2O [cytosol] + Hg2+ [cytosol] => ADP [cytosol] + H+ [cytosol] + Hg2+ [extracellular space] + phosphate [cytosol]. Mercury (Hg+2) ABC transporter, encoded by SMU109_RS07975.
- L-histidine [cytosol] <=> L-histidine [extracellular space]. Transport of L-Histidine by Y+ Transporter, encoded by 857099.3.954_16.peg.
- 4-Amino-5-hydroxymethyl-2-methylpyrimidine [extracellular space] + ATP [cytosol] + H2O [cytosol] => 4-Amino-5-hydroxymethyl-2-methylpyrimidine [cytosol] + ADP [cytosol] + H+ [cytosol] + phosphate [cytosol]. Hydroxymethylpyrimidine transport via ABC, encoded by 857099.3.1624.peg.
- ATP [cytosol] + H2O [cytosol] + L-isoleucine [extracellular space] => ADP [cytosol] + H+ [cytosol] + L-isoleucine [cytosol] + phosphate [cytosol]. L-isoleucine transport via ABC system, encoded by 857099.3.1117_22.peg or 857099.3.1118_23.peg or 857099.3.1119_26.peg or 857099.3.1120_25.peg or 857099.3.1121_24.peg.
- ATP [cytosol] + H2O [cytosol] + Chicory inulin [extracellular space] => ADP [cytosol] + H+ [cytosol] + Chicory inulin [cytosol] + phosphate [cytosol]. Inulin import through ABC transport system, no gene assigned.
- Lactose [extracellular space] + Phosphoenolpyruvate [cytosol] => Lactose 6-phosphate [cytosol] + Pyruvate [cytosol]. Lactose transport via PEP:Pyr PTS (EC 2.8.3.1), encoded by SMU109_RS04710 or SMU109_RS04705 or SMU109_RS04710.
- ATP [cytosol] + H2O [cytosol] + L-leucine [extracellular space] => ADP [cytosol] + H+ [cytosol] + L-leucine [cytosol] + phosphate [cytosol]. L-leucine transport via ABC system, encoded by 857099.3.1117_22.peg or 857099.3.1118_23.peg or 857099.3.1119_26.peg or 857099.3.1120_25.peg or 857099.3.1121_24.peg.
- H+ [extracellular space] + L-leucine [extracellular space] <=> H+ [cytosol] + L-leucine [cytosol]. L-leucine reversible transport via proton symport, no gene assigned.
- H+ [extracellular space] + L-lysine [extracellular space] <=> H+ [cytosol] + L-lysine [cytosol]. L-lysine reversible transport via proton symport, encoded by 857099.3.1685_28.peg.
- H+ [extracellular space] + L-lactate [extracellular space] <=> H+ [cytosol] + L-lactate [cytosol]. L-Lactate Reversible Transport via Proton Symport, no gene assigned.
- ATP [cytosol] + H2O [cytosol] + Maltohexaose [extracellular space] => ADP [cytosol] + H+ [cytosol] + Maltohexaose [cytosol] + phosphate [cytosol]. maltohexaose transport via ABC system, encoded by SMU109_RS05765 or SMU109_RS05770 or SMU109_RS05760.
- ATP [cytosol] + H2O [cytosol] + maltotriose [extracellular space] => ADP [cytosol] + H+ [cytosol] + maltotriose [cytosol] + phosphate [cytosol]. Maltotriose transport via ABC system (EC 3.6.3), encoded by SMU109_RS05760 and SMU109_RS05770 and unknown gene and SMU109_RS05765.
- ATP [cytosol] + H2O [cytosol] + Maltose [extracellular space] => ADP [cytosol] + H+ [cytosol] + Maltose [cytosol] + phosphate [cytosol]. maltose transport via ABC system (EC 3.6.3.19), encoded by (SMU109_RS02755 and SMU109_RS00160 and SMU109_RS00165) or (SMU109_RS02765 or SMU109_RS05775) or (SMU109_RS05770 and SMU109_RS05760 and SMU109_RS05765).
- Maltose [extracellular space] + Phosphoenolpyruvate [cytosol] => Maltose 6-phosphate [cytosol] + Pyruvate [cytosol]. maltose transport via PEP:Pyr PTS, encoded by unknown gene and SMU109_RS07930 and SMU109_RS07930 and SMU109_RS08040.
- ATP [cytosol] + H2O [cytosol] + mannotriose (beta-1,4) [extracellular space] => ADP [cytosol] + H+ [cytosol] + mannotriose (beta-1,4) [cytosol] + phosphate [cytosol]. mannotriose transport via ABC transporter, no gene assigned.
- ATP [cytosol] + H2O [cytosol] + D-Mannose [extracellular space] => ADP [cytosol] + H+ [cytosol] + D-Mannose [cytosol] + phosphate [cytosol]. mannose transport via ABC transporter, no gene assigned.
- D-Mannose [extracellular space] + Phosphoenolpyruvate [cytosol] => D-Mannose 6-phosphate [cytosol] + Pyruvate [cytosol]. D-mannose transport via PEP:Pyr PTS, encoded by SMU109_RS09475 or (SMU109_RS08040 and SMU109_RS09480 and SMU109_RS09485 and unknown gene and SMU109_RS09485).
- ATP [cytosol] + H2O [cytosol] + Melibiose [extracellular space] => ADP [cytosol] + H+ [cytosol] + Melibiose [cytosol] + phosphate [cytosol]. melibiose transport via ABC system (import), no gene assigned.
- ATP [cytosol] + H2O [cytosol] + L-methionyl-L-alanine [extracellular space] => ADP [cytosol] + H+ [cytosol] + L-methionyl-L-alanine [cytosol] + phosphate [cytosol]. L-methionyl-L-alanine transport via ABC system, encoded by SMU109_RS01510 or SMU109_RS01500 or SMU109_RS01505 or SMU109_RS01490.
- ATP [cytosol] + H2O [cytosol] + D-Methionine [extracellular space] => ADP [cytosol] + H+ [cytosol] + D-Methionine [cytosol] + phosphate [cytosol]. D-methionine transport via ABC system, encoded by SMU109_RS06180 and SMU109_RS06165 and unknown gene.
- ATP [cytosol] + H2O [cytosol] + L-Methionine Sulfoxide [extracellular space] => ADP [cytosol] + H+ [cytosol] + L-Methionine Sulfoxide [cytosol] + phosphate [cytosol]. L-methionine S-oxide transport via ABC system, encoded by SMU109_RS06165 and unknown gene and SMU109_RS06180.
- ATP [cytosol] + H2O [cytosol] + L-methionine-R-sulfoxide [extracellular space] => ADP [cytosol] + H+ [cytosol] + L-methionine-R-sulfoxide [cytosol] + phosphate [cytosol]. L-methionine R-oxide transport via ABC system, encoded by SMU109_RS06180 and SMU109_RS06165 and unknown gene.
- ATP [cytosol] + H2O [cytosol] + L-methionine [extracellular space] => ADP [cytosol] + H+ [cytosol] + L-methionine [cytosol] + phosphate [cytosol]. L-methionine transport via ABC system, encoded by 857099.3.692_28.peg or 857099.3.693_27.peg or 857099.3.694_26.peg or 857099.3.698_23.peg or 857099.3.700_25.peg.
- Menaquinone 7 [extracellular space] => Menaquinone 7 [cytosol]. Menaquinone secretion (menaquinone 7), no gene assigned.
- D-Mannitol [extracellular space] + Phosphoenolpyruvate [cytosol] => D-Mannitol 1-phosphate [cytosol] + Pyruvate [cytosol]. mannitol transport via PEP:Pyr PTS, encoded by SMU109_RS08040 and SMU109_RS06540 and SMU109_RS06540 and SMU109_RS06550 and unknown gene.
- ATP [cytosol] + H2O [cytosol] + Mn2+ [extracellular space] => ADP [cytosol] + H+ [cytosol] + Mn2+ [cytosol] + phosphate [cytosol]. manganese transport via ABC system (EC 3.6.3.35), encoded by SMU109_RS02390 and SMU109_RS02385 and unknown gene and SMU109_RS02395.
- H+ [extracellular space] + Mn2+ [extracellular space] => H+ [cytosol] + Mn2+ [cytosol]. manganese transport in via proton symport, encoded by SMU109_RS02090.
- ATP [cytosol] + H2O [cytosol] + Nicotinate [extracellular space] => ADP [cytosol] + H+ [cytosol] + Nicotinate [cytosol] + phosphate [cytosol]. Nicotinic acid transport in via ABC transporter, encoded by 857099.3.847.peg.
- H+ [cytosol] + Nicotinamide [cytosol] <=> H+ [extracellular space] + Nicotinamide [extracellular space]. Nicotinamide transport by proton symport reversible, no gene assigned.
- Ammonium [extracellular space] <=> Ammonium [cytosol]. Transport of Ammonium ion (EC 3.2.1.18), no gene assigned.
- NMN [extracellular space] => NMN [cytosol]. NMN permease, encoded by 857099.3.148_8.peg.
- O2 [extracellular space] => O2 [cytosol]. O2 transport in via diffusion, no gene assigned.
- ATP [cytosol] + H2O [cytosol] + Lead [cytosol] => ADP [cytosol] + H+ [cytosol] + Lead [extracellular space] + phosphate [cytosol]. Lead (Pb+2) ABC transporter, encoded by SMU109_RS07975.
- Pimelate [extracellular space] <=> Pimelate [cytosol]. pimelate transport via diffusion, reversible, no gene assigned.
- ATP [cytosol] + H2O [cytosol] + phosphate [extracellular space] => ADP [cytosol] + H+ [cytosol] + 2 phosphate [cytosol]. phosphate transport via ABC system (EC 3.6.3.27), encoded by SMU109_RS06740 and SMU109_RS06745 and (SMU109_RS06755 or SMU109_RS06760) and SMU109_RS06750.
- ATP [cytosol] + H2O [cytosol] + (R)-Pantothenate [extracellular space] => ADP [cytosol] + H+ [cytosol] + phosphate [cytosol] + (R)-Pantothenate [cytosol]. Pantothenate transport via ECF transporter, no gene assigned.
- ATP [cytosol] + H2O [cytosol] + L-proline [extracellular space] => ADP [cytosol] + H+ [cytosol] + phosphate [cytosol] + L-proline [cytosol]. L-proline transport via ABC system, encoded by (SMU109_RS08575 or SMU109_RS08190) or SMU109_RS08580.
- ATP [cytosol] + H2O [cytosol] + Putrescine [extracellular space] => ADP [cytosol] + H+ [cytosol] + phosphate [cytosol] + Putrescine [cytosol]. Putrescine-ABC transport (EC 3.6.3.31), encoded by SMU109_RS09100 and SMU109_RS09110 and SMU109_RS09115 and unknown genes and SMU109_RS09105 and unknown gene.
- ATP [cytosol] + H2O [cytosol] + Pyridoxamine [extracellular space] => ADP [cytosol] + H+ [cytosol] + phosphate [cytosol] + Pyridoxamine [cytosol]. Pyridoxamine transport via ECF transporter, no gene assigned.
- ATP [cytosol] + H2O [cytosol] + Pyridoxine [extracellular space] => ADP [cytosol] + H+ [cytosol] + phosphate [cytosol] + Pyridoxine [cytosol]. Pyridoxine transport via ECF transporter, encoded by 857099.3.139_17.peg.
- ATP [cytosol] + H2O [cytosol] + Ubiquinone-8 [extracellular space] => ADP [cytosol] + H+ [cytosol] + phosphate [cytosol] + Ubiquinone-8 [cytosol]. Ubiquinone-8 uptake via ABC transporter, no gene assigned.
- ATP [cytosol] + H2O [cytosol] + Raffinose [extracellular space] => ADP [cytosol] + H+ [cytosol] + phosphate [cytosol] + Raffinose [cytosol]. raffinose transport via ABC system (import), no gene assigned.
- H+ [extracellular space] + Riboflavin [extracellular space] <=> H+ [cytosol] + Riboflavin [cytosol]. riboflavin transport in via proton symport reversible, encoded by SMU109_RS07170.
- ATP [cytosol] + H2O [cytosol] + Riboflavin [extracellular space] => ADP [cytosol] + H+ [cytosol] + phosphate [cytosol] + Riboflavin [cytosol]. Riboflavin Transport (ATP Dependent), encoded by 857099.3.497.peg.
- Phosphoenolpyruvate [cytosol] + Salicin [extracellular space] => Pyruvate [cytosol] + Salicin 6-phosphate [cytosol]. salicin transport via PEP:Pyr PTS, encoded by SMU109_RS09125 and unknown gene and SMU109_RS09125 and SMU109_RS09125 and SMU109_RS08040.
- Phosphoenolpyruvate [cytosol] + D-glucitol [extracellular space] => Pyruvate [cytosol] + D-Sorbitol 6-phosphate [cytosol]. D sorbitol transport via PEPPyr PTS, encoded by SMU109_RS01595 and SMU109_RS01590 and unknown gene and SMU109_RS01600 and SMU109_RS08040.
- H+ [extracellular space] + D-glucitol [extracellular space] <=> H+ [cytosol] + D-glucitol [cytosol]. D sorbitol transport in via proton symport, no gene assigned.
- H+ [extracellular space] + L-serine [extracellular space] <=> H+ [cytosol] + L-serine [cytosol]. L-serine reversible transport via proton symport, no gene assigned.
- H+ [extracellular space] + sulfate [extracellular space] <=> H+ [cytosol] + sulfate [cytosol]. sulfate transport in via proton symport, no gene assigned.
- ATP [cytosol] + H2O [cytosol] + Spermidine [extracellular space] => ADP [cytosol] + H+ [cytosol] + phosphate [cytosol] + Spermidine [cytosol]. spermidine transport via ABC system (EC 3.6.3.31), encoded by SMU109_RS09105 and SMU109_RS09115 and unknown genes and SMU109_RS09110 and SMU109_RS09100 and unknown gene.
- ATP [cytosol] + H2O [cytosol] + Stachyose [extracellular space] => ADP [cytosol] + H+ [cytosol] + phosphate [cytosol] + Stachyose [cytosol]. stachyose transport via ABC system (import), no gene assigned.
- H+ [extracellular space] + Succinate [extracellular space] <=> H+ [cytosol] + Succinate [cytosol]. succinate transport via proton symport, no gene assigned.
- Phosphoenolpyruvate [cytosol] + Sucrose [extracellular space] => Pyruvate [cytosol] + Sucrose 6-phosphate [cytosol]. sucrose transport via PEP:Pyr PTS (EC 2.7.1.69), encoded by SMU109_RS08040 and SMU109_RS02345 and unknown gene and SMU109_RS02345.
- ATP [cytosol] + H2O [cytosol] + Thiamin [extracellular space] => ADP [cytosol] + H+ [cytosol] + phosphate [cytosol] + Thiamin [cytosol]. thiamine transport via ABC system, encoded by 857099.3.301.peg.
- H+ [extracellular space] + L-threonine [extracellular space] <=> H+ [cytosol] + L-threonine [cytosol]. L-threonine reversible transport via proton symport, no gene assigned.
- Phosphoenolpyruvate [cytosol] + Trehalose [extracellular space] => Pyruvate [cytosol] + alpha,alpha-Trehalose 6-phosphate [cytosol]. trehalose transport via PEP:Pyr PTS (EC 2.7.1.69), encoded by SMU109_RS07900 and SMU109_RS08040 and unknown gene and SMU109_RS07900.
- H+ [extracellular space] + uracil [extracellular space] <=> H+ [cytosol] + uracil [cytosol]. uracil transport in via proton symport reversible, encoded by SMU109_RS06060.
- ATP [cytosol] + H2O [cytosol] + L-valine [extracellular space] => ADP [cytosol] + H+ [cytosol] + phosphate [cytosol] + L-valine [cytosol]. L-valine transport via ABC system, encoded by 857099.3.1117_22.peg or 857099.3.1118_23.peg or 857099.3.1119_26.peg or 857099.3.1120_25.peg or 857099.3.1121_24.peg.
- ATP [cytosol] + H2O [cytosol] + xylitol [extracellular space] => ADP [cytosol] + H+ [cytosol] + phosphate [cytosol] + xylitol [cytosol]. D-xylitol transport via ABC system, no gene assigned.
- ATP [cytosol] + H2O [cytosol] + Zinc [extracellular space] => ADP [cytosol] + H+ [cytosol] + phosphate [cytosol] + Zinc [cytosol]. zinc transport via ABC system (EC 3.6.3.5), encoded by (SMU109_RS02940 or SMU109_RS09235) and unknown gene and SMU109_RS09240.
- Chloride [extracellular space] <=> Chloride [cytosol]. Major Facilitator(MFS) TCDB:2.A.1.14.6, encoded by SMU109_RS08490 or SMU109_RS08485.
- 7-Aminoclonazepam [extracellular space] <=> 7-Aminoclonazepam [cytosol]. 7-Aminoclonazepam transport, reversible, hypothetical reaction, no gene assigned.
- 7-Amino Nitrozepam [extracellular space] <=> 7-Amino Nitrozepam [cytosol]. 7-Amino Nitrozepam transport, reversible, hypothetical reaction, no gene assigned.
- Chloramphenicol [extracellular space] <=> Chloramphenicol [cytosol]. Chloramphenicol transport, reversible, hypothetical reaction, no gene assigned.
- Clonazepam [extracellular space] <=> Clonazepam [cytosol]. Clonazepam transport, reversible, hypothetical reaction, no gene assigned.
- Nitrosochloramphenicol [extracellular space] <=> Nitrosochloramphenicol [cytosol]. Nitrosochloramphenicol transport, reversible, hypothetical reaction, no gene assigned.
- Nitrazepam, Benzalin, Neozepam [extracellular space] <=> Nitrazepam, Benzalin, Neozepam [cytosol]. Nitrazepam transport, reversible, hypothetical reaction, no gene assigned.
- ATP [cytosol] + Cu2+ [extracellular space] + H2O [cytosol] => ADP [cytosol] + Cu2+ [cytosol] + H+ [cytosol] + phosphate [cytosol]. Copper transport via ABC system (EC 3.6.3.4), encoded by SMU109_RS02955 or SMU109_RS07975.
- ATP [cytosol] + Cu2+ [cytosol] + H2O [cytosol] => ADP [cytosol] + Cu2+ [extracellular space] + H+ [cytosol] + phosphate [cytosol]. Copper export via ATPase (EC 3.6.3, 3.6.3.4), encoded by SMU109_RS07975 or SMU109_RS02955.
- ATP [cytosol] + Folate [cytosol] + H2O [cytosol] => ADP [cytosol] + Folate [extracellular space] + H+ [cytosol] + phosphate [cytosol]. Folate Transport by ABCa11, encoded by 857099.3.1841_25.peg or 857099.3.894_26.peg or 857099.3.895_27.peg or 857099.3.896_27.peg.
- ATP [cytosol] + Folate [extracellular space] + H2O [cytosol] => ADP [cytosol] + Folate [cytosol] + H+ [cytosol] + phosphate [cytosol]. Folate transport via ECF transporter, no gene assigned.
- potassium [extracellular space] <=> potassium [cytosol]. potassium transport via uniport reversible (facilitated diffusion), no gene assigned.
- H+ [extracellular space] + potassium [cytosol] => H+ [cytosol] + potassium [extracellular space]. potassium proton antiporter irreversible, encoded by SMU109_RS07140 or (SMU109_RS03145 or SMU109_RS03140 or SMU109_RS07145).
- ATP [cytosol] + H2O [cytosol] + magnesium [extracellular space] => ADP [cytosol] + H+ [cytosol] + magnesium [cytosol] + phosphate [cytosol]. magnesium transport via ABC system (EC 3.6.3.2), no gene assigned.
- magnesium [cytosol] <=> magnesium [extracellular space]. magnesium transport in/out via permease (no H+), encoded by I6L88_RS00540 [WP_002262667.1] or SMU109_RS02290.